L-methionine biosynthesis I in Firmicutes bacterium CAG:882
Subsystem of 1262991.0 (lanl/friendlyNets), a genome-scale metabolic model of Firmicutes bacterium CAG:882. It holds 3 reactions.
The model file names no subsystems; reactions are grouped by the subsystem or pathway that their identifiers have in BiGG, VMH, KEGG or MetaCyc, so a group may be only a fragment of its pathway.

reaction | equation | compartment | EC | gene rule | PMID
rxn42332_c0 | (2R)-2-azaniumyl-4-{[(2R)-2-azaniumyl-2-carboxylatoethyl]sulfanyl}butanoate -> Homocysteine + Dehydroalanine | cytosol | - | - | -
rxn41492_c0 | Dehydroalanine -> 2-iminiopropanoate | cytosol | - | - | -
rxn44493_c0 | H2O + 2-iminiopropanoate -> NH3 + Pyruvate | cytosol | - | - | -